One subsystem of Lactobacillus agilis strain UMNLA4 (Tjmoutinho/Lactobacillus), a genome-scale metabolic model of Ligilactobacillus agilis: 7 reactions and 10 genes.
The model file names no subsystems; reactions are grouped by the subsystem or pathway that their identifiers have in BiGG, VMH, KEGG or MetaCyc, so a group may be only a fragment of its pathway.

1. (R)-Lactate:ferricytochrome-c 2-oxidoreductase, EC 1.1.2.4
   2 Cytochrome c3+ + D-Lactate <=> Pyruvate + 2 H+ + 2 Cytochrome c2+  (cytosol)
   Genes: 1601_._18_._peg_._227 or 1601_._18_._peg_._537

2. (R)-Lactate:NAD+ oxidoreductase, EC 1.1.1.28
   NAD + D-Lactate <=> NADH + Pyruvate + H+  (cytosol)
   Genes: (1601_._18_._peg_._227 or 1601_._18_._peg_._537) or (1601_._18_._peg_._227 or 1601_._18_._peg_._537)

3. (S)-Lactate:ferricytochrome-c 2-oxidoreductase, EC 1.1.2.3
   2 Cytochrome c3+ + L-Lactate <=> Pyruvate + 2 H+ + 2 Cytochrome c2+  (cytosol)
   Genes: 1601_._18_._peg_._1333 or 1601_._18_._peg_._1481

4. Acetyl-CoA:formate C-acetyltransferase, EC 2.3.1.54
   Acetyl-CoA + Formate <=> CoA + Pyruvate  (cytosol)
   Genes: 1601_._18_._peg_._1270 or (1601_._18_._peg_._1269 or 1601_._18_._peg_._1504)

5. oxaloacetate carboxy-lyase (pyruvate-forming), EC 1.1.1.38, 1.1.1.40, 4.1.1.112
   Oxaloacetate + H+ => CO2 + Pyruvate  (cytosol)
   Genes: 1601_._18_._peg_._1613

6. (S)-malate:NAD+ oxidoreductase (decarboxylating), EC 1.1.1.38, 1.1.1.39
   NAD + L-Malate => NADH + CO2 + Pyruvate  (cytosol)
   Genes: 1601_._18_._peg_._2075

7. (S)-lactate acetaldehyde-lyase (formate-forming), EC 4.1.2.36
   L-Lactate <=> Formate + Acetaldehyde  (cytosol)
   Genes: 1601_._18_._peg_._838

Subsystem: Pyruvate metabolism